AGORA2 Escherichia coli KTE114: Ascorbate and aldarate metabolism
Organism: Escherichia coli KTE114
6 reactions and 4 genes.

reaction | equation | compartment | EC | gene rule | PMID
ASCBPL: L-ascorbate 6-phosphate lactonase | L-ascorbate-6-phosphate + Water => 3-keto-L-gulonate-6-phosphate + proton | cytosol | 3.1.1.- | WC5_RS17080 | -
GALCTD: galactarate dehydratase | D-Galactarate => 5-Dehydro-4-deoxy-D-glucarate + Water | cytosol | 4.2.1.42 | WC5_RS17660 | -
GLCRAL: 5-dehydro-4-deoxyglucarate aldolase | 5-Dehydro-4-deoxy-D-glucarate => 2-Hydroxy-3-oxopropanoate + Pyruvate | cytosol | 4.1.2.20 | WC5_RS17665 | -
2DH3DGLCA: 2-dehydro-3-deoxyglucarate aldolase (EC 4.1.2.20) | 2-Hydroxy-3-oxopropanoate + Pyruvate <=> 2-Dehydro-3-deoxy-D-glucarate | cytosol | 4.1.2.20 | WC5_RS17665 | -
GLCRD: glucarate dehydratase | D-glucarate(2-) => 5-Dehydro-4-deoxy-D-glucarate + Water | cytosol | 4.2.1.40 | WC5_RS19650 | -
GLCRHL: D-glucarate hydro-lyase | D-glucarate(2-) => 2-Dehydro-3-deoxy-D-glucarate + Water | cytosol | 4.2.1.40 | WC5_RS19650 | -

Genes: WC5_RS17665, WC5_RS17080, WC5_RS17660, WC5_RS19650